Tyrosine metabolism in Lactobacillus crispatus
Subsystem of Lactobacillus crispatus 214-1 (Tjmoutinho/Lactobacillus), a genome-scale metabolic model of Lactobacillus crispatus. It holds 4 reactions and 5 genes.
The model file names no subsystems; reactions are grouped by the subsystem or pathway that their identifiers have in BiGG, VMH, KEGG or MetaCyc, so a group may be only a fragment of its pathway.

1. L-tyrosine carboxy-lyase (tyramine-forming), EC 4.1.1.25, 4.1.1.28
   H+ + L-Tyrosine → CO2 + Tyramine  (cytosol)
   Genes: 679188_._3_._peg_._1291

2. 3,4-Dihydroxy-L-phenylalanine carboxy-lyase, EC 4.1.1.25, 4.1.1.28
   H+ + L-Dopa ⇌ CO2 + Dopamine  (cytosol)
   Genes: 679188_._3_._peg_._1291

3. 4-Hydroxyphenylpyruvate:oxygen oxidoreductase (decarboxylating), EC 1.2.3.13
   O2 + 2 p-hydroxyphenylpyruvate ⇌ 2 CO2 + 2 4-Hydroxyphenylacetate  (cytosol)
   Genes: 679188_._3_._peg_._901

4. 3,4-Dihydroxyphenylethyleneglycol:NAD+ oxidoreductase, EC 1.1.1.1
   NAD + 3,4-Dihydroxyphenylethyleneglycol ⇌ NADH + H+ + 3,4-Dihydroxymandelaldehyde  (cytosol)
   Genes: 679188_._3_._peg_._1031 or 679188_._3_._peg_._32 or 679188_._3_._peg_._600

Genes: 679188_._3_._peg_._1291, 679188_._3_._peg_._901, 679188_._3_._peg_._1031, 679188_._3_._peg_._32, 679188_._3_._peg_._600